178339.10 (emmamglass/ProbioticsAndWomensHealth): Alanine, aspartate and glutamate metabolism
Organism: Pauljensenia hongkongensis
11 reactions and 14 genes.
The model file names no subsystems; reactions are grouped by the subsystem or pathway that their identifiers have in BiGG, VMH, KEGG or MetaCyc, so a group may be only a fragment of its pathway.
Identifiers like pmar:B0X71_16035 are KEGG genes, often of other species, which seem to stand in for this genome's matching genes.

- 2-Oxosuccinamate + H2O <=> NH3 + Oxaloacetate in the cytosol. 2-Oxosuccinamate amidohydrolase (EC 3.5.1.-, 3.5.1.3), encoded by pmar:B0X71_16035.
- 2-Oxoglutarate + L-Aspartate <=> L-Glutamate + Oxaloacetate in the cytosol. 2-oxoglutarate-glutamate aminotransferase (EC 2.6.1.1), encoded by soo:FBF35_02155.
- L-Glutamine + D-fructose-6-phosphate <=> D-Glucosamine phosphate + L-Glutamate in the cytosol. Glucosamine--Fructose-6-Phosphate Aminotransferase (Isomerizing) (EC 2.6.1.16), encoded by soo:FBF35_08530 or actn:L083_4540.
- ATP + NH3 + L-Glutamate => ADP + Phosphate + L-Glutamine + H+ in the cytosol. Glutamate-Ammonia Ligase (EC 6.3.1.2), encoded by soo:FBF35_07945 or amy:ADJ76_02690 or soo:FBF35_05535.
- H2O + L-Glutamine => NH3 + L-Glutamate in the cytosol. GLUN (EC 3.5.1.2, 3.5.1.38, 6.3.5.4), encoded by soo:FBF35_05245 or soo:FBF35_05250 or haxi:HAALTHF_04080n or afj:AFERRID_18790.
- NADP + 2 L-Glutamate <=> NADPH + 2-Oxoglutarate + L-Glutamine + H+ in the cytosol. GOGAT (EC 1.4.1.13), encoded by tmo:TMO_0184.
- 2-Oxoglutaramate + H2O <=> 2-Oxoglutarate + NH3 in the cytosol. 2-Oxoglutaramate amidohydrolase (EC 3.5.1.-, 3.5.1.111, 3.5.1.3), encoded by pmar:B0X71_16035.
- H2O + NADP + L-Glutamate <=> NADPH + NH3 + 2-Oxoglutarate + H+ in the cytosol. Glutamate Dehydrogenase 2 (EC 1.4.1.3, 1.4.1.4), encoded by tmo:TMO_0184.
- H2O + ATP + L-Aspartate + L-Glutamine => L-Asparagine + PPi + AMP + L-Glutamate + 2 H+ in the cytosol. AS (EC 6.3.5.4), encoded by actp:B6G06_07765.
- 2 H2O + NAD + 1-Pyrroline-5-carboxylate <=> NADH + L-Glutamate + H+ in the cytosol. 1-Pyrroline-5-Carboxylate Dehydrogenase (EC 1.5.1.12), no gene assigned.
- H2O + L-Asparagine => NH3 + L-Aspartate in the cytosol. ASNN (EC 3.5.1.1, 3.5.1.38), encoded by slau:SLA_1544.

Genes: pmar:B0X71_16035, soo:FBF35_05245, soo:FBF35_05250, haxi:HAALTHF_04080n, afj:AFERRID_18790, soo:FBF35_08530, actn:L083_4540, soo:FBF35_07945, amy:ADJ76_02690, soo:FBF35_05535, soo:FBF35_02155, actp:B6G06_07765, tmo:TMO_0184, slau:SLA_1544